One subsystem of StreptococcusLutetiensis.mdl (vicru93/Community-scale-metabolic-modelling-in-AD), a genome-scale metabolic model of an organism or community that the file does not name: 38 reactions and 97 genes.
The model file names no subsystems; reactions are grouped by the subsystem or pathway that their identifiers have in BiGG, VMH, KEGG or MetaCyc, so a group may be only a fragment of its pathway.

1. L-methionine R-oxide transport via ABC system
   H2O [cytosol] + ATP [cytosol] + L-methionine R-oxide [extracellular space] → ADP [cytosol] + Phosphate [cytosol] + H+ [cytosol] + L-methionine R-oxide [cytosol]
   Genes: REF_Streptococcus_lutetiensis_RAST.CDS.1453_mRNA and REF_Streptococcus_lutetiensis_RAST.CDS.1451_mRNA and REF_Streptococcus_lutetiensis_RAST.CDS.1451 and REF_Streptococcus_lutetiensis_RAST.CDS.1453

2. Lead (Pb+2) ABC transporter
   H2O [cytosol] + ATP [cytosol] + Pb [cytosol] → ADP [cytosol] + Phosphate [cytosol] + H+ [cytosol] + Pb [extracellular space]
   Genes: REF_Streptococcus_lutetiensis_RAST.CDS.330 and REF_Streptococcus_lutetiensis_RAST.CDS.496 and REF_Streptococcus_lutetiensis_RAST.CDS.1667

3. salicin transport via PEP:Pyr PTS
   Phosphoenolpyruvate [cytosol] + Salicin [extracellular space] ⇌ Pyruvate [cytosol] + Salicin-6P [cytosol]
   Genes: REF_Streptococcus_lutetiensis_RAST.CDS.555 and REF_Streptococcus_lutetiensis_RAST.CDS.555_mRNA

4. D-glucosamine transport via PEP:Pyr PTS
   Phosphoenolpyruvate [cytosol] + GLUM [extracellular space] ⇌ Pyruvate [cytosol] + D-Glucosamine phosphate [cytosol]
   Genes: REF_Streptococcus_lutetiensis_RAST.CDS.555 and REF_Streptococcus_lutetiensis_RAST.CDS.555_mRNA

5. D-fructose transport via PEP:Pyr PTS
   Phosphoenolpyruvate [cytosol] + D-Fructose [extracellular space] ⇌ Pyruvate [cytosol] + D-fructose-1-phosphate [cytosol]
   Genes: REF_Streptococcus_lutetiensis_RAST.CDS.1028 and REF_Streptococcus_lutetiensis_RAST.CDS.555_mRNA and REF_Streptococcus_lutetiensis_RAST.CDS.555

6. sucrose transport via PEP:Pyr PTS
   Phosphoenolpyruvate [cytosol] + Sucrose [extracellular space] ⇌ Pyruvate [cytosol] + 6-Phosphosucrose [cytosol]
   Genes: REF_Streptococcus_lutetiensis_RAST.CDS.555 and REF_Streptococcus_lutetiensis_RAST.CDS.555_mRNA and REF_Streptococcus_lutetiensis_RAST.CDS.1496

7. Galactitol transport via PEP:Pyr PTS
   Phosphoenolpyruvate [cytosol] + Dulcose [extracellular space] ⇌ Pyruvate [cytosol] + Galactitol 1-phosphate [cytosol]
   Genes: REF_Streptococcus_lutetiensis_RAST.CDS.555 and REF_Streptococcus_lutetiensis_RAST.CDS.555_mRNA

8. N-Acetyl-D-glucosamine transport via PEP:Pyr PTS
   Phosphoenolpyruvate [cytosol] + N-Acetyl-D-glucosamine [extracellular space] ⇌ Pyruvate [cytosol] + N-Acetyl-D-glucosamine 6-phosphate [cytosol]
   Genes: REF_Streptococcus_lutetiensis_RAST.CDS.555 and REF_Streptococcus_lutetiensis_RAST.CDS.555_mRNA

9. Lactose transport via PEP:Pyr PTS
   Phosphoenolpyruvate [cytosol] + LACT [extracellular space] ⇌ Pyruvate [cytosol] + Lactose-6-phosphate [cytosol]
   Genes: REF_Streptococcus_lutetiensis_RAST.CDS.181 and REF_Streptococcus_lutetiensis_RAST.CDS.180 and REF_Streptococcus_lutetiensis_RAST.CDS.180_mRNA

10. trehalose transport via PEP:Pyr PTS
   Phosphoenolpyruvate [cytosol] + TRHL [extracellular space] ⇌ Pyruvate [cytosol] + Trehalose 6-phosphate [cytosol]
   Genes: REF_Streptococcus_lutetiensis_RAST.CDS.555 and REF_Streptococcus_lutetiensis_RAST.CDS.555_mRNA

11. phosphate-transporting ATPase, EC 3.6.3.27, 7.3.2.1
   H2O [cytosol] + ATP [cytosol] + Phosphate [extracellular space] → ADP [cytosol] + 2 Phosphate [cytosol] + H+ [cytosol]
   Genes: (REF_Streptococcus_lutetiensis_RAST.CDS.1558_mRNA and REF_Streptococcus_lutetiensis_RAST.CDS.1559 and REF_Streptococcus_lutetiensis_RAST.CDS.876_mRNA and REF_Streptococcus_lutetiensis_RAST.CDS.880_mRNA and REF_Streptococcus_lutetiensis_RAST.CDS.879_mRNA and REF_Streptococcus_lutetiensis_RAST.CDS.877 and REF_Streptococcus_lutetiensis_RAST.CDS.880 and REF_Streptococcus_lutetiensis_RAST.CDS.877_mRNA and REF_Streptococcus_lutetiensis_RAST.CDS.879 and REF_Streptococcus_lutetiensis_RAST.CDS.1560 and REF_Streptococcus_lutetiensis_RAST.CDS.1558 and REF_Streptococcus_lutetiensis_RAST.CDS.878_mRNA and REF_Streptococcus_lutetiensis_RAST.CDS.1559_mRNA and REF_Streptococcus_lutetiensis_RAST.CDS.1557 and REF_Streptococcus_lutetiensis_RAST.CDS.878 and REF_Streptococcus_lutetiensis_RAST.CDS.1560_mRNA and REF_Streptococcus_lutetiensis_RAST.CDS.876 and REF_Streptococcus_lutetiensis_RAST.CDS.1557_mRNA) or (REF_Streptococcus_lutetiensis_RAST.CDS.653 and REF_Streptococcus_lutetiensis_RAST.CDS.823_mRNA and REF_Streptococcus_lutetiensis_RAST.CDS.716 and REF_Streptococcus_lutetiensis_RAST.CDS.1395 and REF_Streptococcus_lutetiensis_RAST.CDS.716_mRNA and REF_Streptococcus_lutetiensis_RAST.CDS.896 and REF_Streptococcus_lutetiensis_RAST.CDS.421 and REF_Streptococcus_lutetiensis_RAST.CDS.347 and REF_Streptococcus_lutetiensis_RAST.CDS.823 and REF_Streptococcus_lutetiensis_RAST.CDS.896_mRNA and REF_Streptococcus_lutetiensis_RAST.CDS.1395_mRNA and REF_Streptococcus_lutetiensis_RAST.CDS.653_mRNA and REF_Streptococcus_lutetiensis_RAST.CDS.347_mRNA and REF_Streptococcus_lutetiensis_RAST.CDS.421_mRNA)

12. nonpolar-amino-acid-transporting ATPase, EC 3.6.3.22
   H2O [cytosol] + ATP [cytosol] + L-Methionine [extracellular space] → ADP [cytosol] + Phosphate [cytosol] + L-Methionine [cytosol] + H+ [cytosol]
   Genes: REF_Streptococcus_lutetiensis_RAST.CDS.1453 and REF_Streptococcus_lutetiensis_RAST.CDS.1453_mRNA and REF_Streptococcus_lutetiensis_RAST.CDS.1451 and REF_Streptococcus_lutetiensis_RAST.CDS.1452 and REF_Streptococcus_lutetiensis_RAST.CDS.1451_mRNA

13. Gly-Cys ABC transporters, EC 3.A.1.5.-
   H2O [cytosol] + ATP [cytosol] + Gly-Cys [extracellular space] → ADP [cytosol] + Phosphate [cytosol] + H+ [cytosol] + Gly-Cys [cytosol]
   Genes: REF_Streptococcus_lutetiensis_RAST.CDS.272 and REF_Streptococcus_lutetiensis_RAST.CDS.271

14. putrescine transport via ABC system, EC 3.6.3.31
   H2O [cytosol] + ATP [cytosol] + Putrescine [extracellular space] → ADP [cytosol] + Phosphate [cytosol] + H+ [cytosol] + Putrescine [cytosol]
   Genes: REF_Streptococcus_lutetiensis_RAST.CDS.948_mRNA and REF_Streptococcus_lutetiensis_RAST.CDS.951_mRNA and REF_Streptococcus_lutetiensis_RAST.CDS.949 and REF_Streptococcus_lutetiensis_RAST.CDS.950 and REF_Streptococcus_lutetiensis_RAST.CDS.948 and REF_Streptococcus_lutetiensis_RAST.CDS.949_mRNA and REF_Streptococcus_lutetiensis_RAST.CDS.950_mRNA and REF_Streptococcus_lutetiensis_RAST.CDS.951

15. Xanthine ion-coupled transport, EC 2.A.40.-.-
   H+ [extracellular space] + XAN [extracellular space] ⇌ H+ [cytosol] + XAN [cytosol]
   Genes: REF_Streptococcus_lutetiensis_RAST.CDS.755 and REF_Streptococcus_lutetiensis_RAST.CDS.755_mRNA

16. riboflavin transport in via proton symport
   H+ [extracellular space] + Riboflavin [extracellular space] ⇌ H+ [cytosol] + Riboflavin [cytosol]
   Genes: REF_Streptococcus_lutetiensis_RAST.CDS.1399 and REF_Streptococcus_lutetiensis_RAST.CDS.1399_mRNA

17. Maltose-ABC transport, EC 3.6.3.19, 3.6.3.18
   H2O [cytosol] + ATP [cytosol] + Maltose [extracellular space] → ADP [cytosol] + Phosphate [cytosol] + H+ [cytosol] + Maltose [cytosol]
   Genes: REF_Streptococcus_lutetiensis_RAST.CDS.1108_mRNA and REF_Streptococcus_lutetiensis_RAST.CDS.1109 and REF_Streptococcus_lutetiensis_RAST.CDS.1107_mRNA and REF_Streptococcus_lutetiensis_RAST.CDS.1109_mRNA and REF_Streptococcus_lutetiensis_RAST.CDS.1108 and REF_Streptococcus_lutetiensis_RAST.CDS.1107

18. manganese transport in via proton symport, EC 2.A.55.-.-
   Mn2+ [extracellular space] + H+ [extracellular space] → Mn2+ [cytosol] + H+ [cytosol]
   Genes: REF_Streptococcus_lutetiensis_RAST.CDS.436_mRNA and REF_Streptococcus_lutetiensis_RAST.CDS.436

19. L-methionine S-oxide transport via ABC system
   H2O [cytosol] + ATP [cytosol] + L-Methionine S-oxide [extracellular space] → ADP [cytosol] + Phosphate [cytosol] + H+ [cytosol] + L-Methionine S-oxide [cytosol]
   Genes: REF_Streptococcus_lutetiensis_RAST.CDS.1453_mRNA and REF_Streptococcus_lutetiensis_RAST.CDS.1451_mRNA and REF_Streptococcus_lutetiensis_RAST.CDS.1451 and REF_Streptococcus_lutetiensis_RAST.CDS.1453

20. sulfate transport in via proton symport, EC 2.A.53.-.-
   Sulfate [extracellular space] + H+ [extracellular space] ⇌ Sulfate [cytosol] + H+ [cytosol]
   Genes: REF_Streptococcus_lutetiensis_RAST.CDS.1123_mRNA and REF_Streptococcus_lutetiensis_RAST.CDS.1123

21. nonpolar-amino-acid-transporting ATPase, EC 3.6.3.22
   H2O [cytosol] + ATP [cytosol] + L-Isoleucine [extracellular space] → ADP [cytosol] + Phosphate [cytosol] + H+ [cytosol] + L-Isoleucine [cytosol]
   Genes: REF_Streptococcus_lutetiensis_RAST.CDS.1367_mRNA and REF_Streptococcus_lutetiensis_RAST.CDS.1365 and REF_Streptococcus_lutetiensis_RAST.CDS.1366_mRNA and REF_Streptococcus_lutetiensis_RAST.CDS.1363 and REF_Streptococcus_lutetiensis_RAST.CDS.1363_mRNA and REF_Streptococcus_lutetiensis_RAST.CDS.1364 and REF_Streptococcus_lutetiensis_RAST.CDS.1366 and REF_Streptococcus_lutetiensis_RAST.CDS.1365_mRNA and REF_Streptococcus_lutetiensis_RAST.CDS.1367 and REF_Streptococcus_lutetiensis_RAST.CDS.1364_mRNA

22. Biotin ABC transporter
   H2O [cytosol] + ATP [cytosol] + BIOT [extracellular space] → ADP [cytosol] + Phosphate [cytosol] + H+ [cytosol] + BIOT [cytosol]
   Genes: REF_Streptococcus_lutetiensis_RAST.CDS.1674_mRNA and REF_Streptococcus_lutetiensis_RAST.CDS.1674

23. ABC-type manganese permease complex, EC 3.6.3.35
   H2O [cytosol] + ATP [cytosol] + Mn2+ [extracellular space] → ADP [cytosol] + Phosphate [cytosol] + Mn2+ [cytosol] + H+ [cytosol]
   Genes: REF_Streptococcus_lutetiensis_RAST.CDS.1617 and REF_Streptococcus_lutetiensis_RAST.CDS.1616_mRNA and REF_Streptococcus_lutetiensis_RAST.CDS.1616 and REF_Streptococcus_lutetiensis_RAST.CDS.1617_mRNA and REF_Streptococcus_lutetiensis_RAST.CDS.1615 and REF_Streptococcus_lutetiensis_RAST.CDS.1615_mRNA

24. chloride (Cl-1) transport via diffusion (extracellular to periplasm)
   Cl- [extracellular space] → Cl- [cytosol]
   Genes: REF_Streptococcus_lutetiensis_RAST.CDS.670_mRNA and REF_Streptococcus_lutetiensis_RAST.CDS.670

25. Zn2+:proton symport
   Zn2+ [extracellular space] + H+ [extracellular space] ⇌ Zn2+ [cytosol] + H+ [cytosol]
   Genes: REF_Streptococcus_lutetiensis_RAST.CDS.885 and REF_Streptococcus_lutetiensis_RAST.CDS.885_mRNA

26. Tetrathionate transport in via proton symport
   H+ [extracellular space] + Tetrathionate [extracellular space] ⇌ H+ [cytosol] + Tetrathionate [cytosol]

27. (R,R)-butanediol transport
   BDOH [cytosol] ⇌ BDOH [extracellular space]

28. D-lactate transport via proton symport (periplasm)
   H+ [extracellular space] + D-Lactate [extracellular space] ⇌ H+ [cytosol] + D-Lactate [cytosol]

29. h2s transport (periplasm)
   H2S [cytosol] ⇌ H2S [extracellular space]

30. Monomethylamine symport
   H+ [extracellular space] + Methanamine [extracellular space] → Methanamine [cytosol] + H+ [cytosol]

31. Transport of dicarboxylates, extracellular, EC 2.A.56.-.-
   H+ [cytosol] + Fumarate [cytosol] → H+ [extracellular space] + Fumarate [extracellular space]

32. calcium transport in/out via proton antiporter, EC 2.A.19.-.-
   Ca2+ [extracellular space] + H+ [cytosol] → Ca2+ [cytosol] + H+ [extracellular space]

33. NADH dehydrogenase (ubiquinone-8 & 4 protons), EC 1.6.5.3
   NAD [cytosol] + 4 H+ [extracellular space] + Ubiquinol-8 [cytosol] → NADH [cytosol] + 5 H+ [cytosol] + Ubiquinone-8 [cytosol]

34. folate transport via proton simport
   H+ [extracellular space] + Folate [extracellular space] → H+ [cytosol] + Folate [cytosol]

35. Copper transport via ABC system
   H2O [cytosol] + ATP [cytosol] + Cu2+ [extracellular space] → ADP [cytosol] + Phosphate [cytosol] + Cu2+ [cytosol] + H+ [cytosol]
   Genes: REF_Streptococcus_lutetiensis_RAST.CDS.330 and REF_Streptococcus_lutetiensis_RAST.CDS.1138_mRNA and REF_Streptococcus_lutetiensis_RAST.CDS.496 and REF_Streptococcus_lutetiensis_RAST.CDS.1667 and REF_Streptococcus_lutetiensis_RAST.CDS.1138

36. Copper-transporting ATPase, EC 3.6.3.-, 3.6.3.4
   H2O [cytosol] + ATP [cytosol] + Cu2+ [cytosol] → ADP [cytosol] + Phosphate [cytosol] + Cu2+ [extracellular space] + H+ [cytosol]
   Genes: REF_Streptococcus_lutetiensis_RAST.CDS.330 and REF_Streptococcus_lutetiensis_RAST.CDS.1138_mRNA and REF_Streptococcus_lutetiensis_RAST.CDS.496 and REF_Streptococcus_lutetiensis_RAST.CDS.1667 and REF_Streptococcus_lutetiensis_RAST.CDS.1138

37. TRANS-RXN-213.ce
   Formate [cytosol] + Oxalate [extracellular space] ⇌ Formate [extracellular space] + Oxalate [cytosol]
   Genes: REF_Streptococcus_lutetiensis_RAST.CDS.123_mRNA and REF_Streptococcus_lutetiensis_RAST.CDS.123

38. formate transport in via proton symport
   Formate [extracellular space] + H+ [extracellular space] ⇌ Formate [cytosol] + H+ [cytosol]

Subsystem: Transport